Nitrogen metabolism - Bacillus sp. SDLI1
KEGG pathway bacs00910
Organism: Bacillus sp. SDLI1 (Prokaryotes > Bacteria > Bacilli > Bacillus)
Projected from a reference pathway through KEGG orthologs, so not all of it need apply to this organism.
Class: Metabolism > Energy metabolism

[Assimilatory nitrate reduction, nitrate => ammonia (module M00531, partly present)]
Step 1: Nitrate <=> Nitrite. Nitrite + Acceptor + H2O <=> Nitrate + Reduced acceptor (R00798, EC 1.7.99.-). Catalysed by nitrate reductase / nitrite oxidoreductase, alpha subunit: narZ (AUL54_12430); nitrate reductase / nitrite oxidoreductase, beta subunit: narH (AUL54_12435); nitrate reductase gamma subunit: AUL54_12445.
Step 2: Nitrite => Ammonia. Ammonia + 3 NAD+ + 2 H2O <=> Nitrite + 3 NADH + 3 H+ (R00787, EC 1.7.1.4). Catalysed by nitrite reductase [NAD(P)H] small subunit: AUL54_09060; nitrite reductase [NAD(P)H] large subunit: AUL54_09055. Alternatively: Ammonia + 3 NADP+ + 2 H2O <=> Nitrite + 3 NADPH + 3 H+ (R00789, EC 1.7.1.4). Catalysed by nitrite reductase [NAD(P)H] small subunit: AUL54_09060; nitrite reductase [NAD(P)H] large subunit: AUL54_09055.

[Further reactions]
  Nitrate => Nitrite. Nitrate + Hydroquinone <=> Nitrite + Quinone + H2O (R09497, EC 1.7.5.1). Catalysed by nitrate reductase / nitrite oxidoreductase, alpha subunit: narZ; nitrate reductase / nitrite oxidoreductase, beta subunit: narH; nitrate reductase gamma subunit: AUL54_12445.
  Ammonia => L-Glutamine. ATP + L-Glutamate + Ammonia <=> ADP + Orthophosphate + L-Glutamine (R00253, EC 6.3.1.2). Catalysed by glutamine synthetase: AUL54_01860.
  L-Glutamate <=> Ammonia. L-Glutamate + NAD+ + H2O <=> 2-Oxoglutarate + Ammonia + NADH + H+ (R00243, EC 1.4.1.2). Catalysed by glutamate dehydrogenase: AUL54_19270, AUL54_12200.
  L-Glutamate <=> Ammonia. L-Glutamate + NADP+ + H2O <=> 2-Oxoglutarate + Ammonia + NADPH + H+ (R00248, EC 1.4.1.13). Catalysed by glutamate synthase (NADPH) large chain: AUL54_01275; glutamate synthase (NADPH) small chain: AUL54_01280.
  L-Glutamine => L-Glutamate. 2 L-Glutamate + NADP+ <=> L-Glutamine + 2-Oxoglutarate + NADPH + H+ (R00114, EC 1.4.1.13). Catalysed by glutamate synthase (NADPH) large chain: AUL54_01275; glutamate synthase (NADPH) small chain: AUL54_01280.
  CO2 => HCO3-. HCO3- + H+ <=> CO2 + H2O (R10092, EC 4.2.1.1). Catalysed by carbonic anhydrase: AUL54_15880, AUL54_13650.
  2-Nitropropane => Nitrite. Ethylnitronate + Oxygen + Reduced FMN <=> Acetaldehyde + Nitrite + FMN + H2O (R00025, EC 1.13.12.16). Catalysed by nitronate monooxygenase: AUL54_15550.

[Other genes on the map]
  AUL54_12410: nitrate transporter NarT [K02575]
